484882.0 (lanl/friendlyNets): Pyrimidine metabolism
Organism: Falsiroseomonas stagni
44 reactions and 41 genes.
The model file names no subsystems; reactions are grouped by the subsystem or pathway that their identifiers have in BiGG, VMH, KEGG or MetaCyc, so a group may be only a fragment of its pathway.

1. ATP:CMP phosphotransferase (rxn00364_c0), EC 2.7.4.14, 2.7.4.25
   CMP + ATP + H+ ⇌ CDP + ADP  (cytosol)
   Genes: SFK54766.1

2. 2'-Deoxycytidine diphosphate:oxidized-thioredoxin 2'-oxidoreductase (rxn06076_c0), EC 1.17.4.1
   CDP + trdrd → H2O + dCDP + trdox  (cytosol)
   Genes: SFK65644.1 or SFK65620.1

3. ATP:dCDP phosphotransferase (rxn01673_c0), EC 2.7.4.6
   dCDP + ATP ⇌ dCTP + ADP  (cytosol)
   Genes: SFL06327.1

4. dCTP aminohydrolase (rxn01672_c0), EC 3.5.4.13
   H2O + H+ + dCTP → NH3 + dUTP  (cytosol)
   Genes: SFK91062.1

5. ATP:dUDP phosphotransferase (rxn01678_c0), EC 2.7.4.6
   dUDP + ATP ⇌ dUTP + ADP  (cytosol)
   Genes: SFL06327.1

6. dUTP nucleotidohydrolase (rxn01519_c0), EC 3.6.1.19, 3.6.1.23
   H2O + dUTP → PPi + 2 H+ + dUMP  (cytosol)
   Genes: SFK17798.1

7. ATP:dUMP phosphotransferase (rxn01517_c0), EC 2.7.4.4, 2.7.4.9
   dUMP + ATP + H+ ⇌ ADP + dUDP  (cytosol)
   Genes: SFK61790.1

8. 2'-Deoxyuridine 5'-monophosphate phosphohydrolase (rxn01521_c0), EC 3.1.3.5
   H2O + dUMP → Phosphate + Deoxyuridine  (cytosol)
   Genes: SFK29073.1 or SFK65226.1

9. 5,10-Methylenetetrahydrofolate:dUMP C-methyltransferase (rxn01520_c0), EC 2.1.1.45
   5-10-Methylenetetrahydrofolate + dUMP → dTMP + Dihydrofolate  (cytosol)

10. Thymidylate 5'-phosphohydrolase (rxn01145_c0), EC 3.1.3.35, 3.1.3.5
   dTMP + H2O → Thymidine + Phosphate  (cytosol)
   Genes: SFK29073.1 or SFK65226.1

11. ATP:dTMP phosphotransferase (rxn01513_c0), EC 2.7.4.12, 2.7.4.13, 2.7.4.9
   ATP + H+ + dTMP ⇌ ADP + dTDP  (cytosol)
   Genes: SFK61790.1

12. ATP:dTDP phosphotransferase (rxn01512_c0), EC 2.7.4.6
   ATP + dTDP ⇌ ADP + TTP  (cytosol)
   Genes: SFL06327.1

13. ATP:dCMP phosphotransferase (rxn01219_c0), EC 2.7.4.14, 2.7.4.25
   dCMP + ATP + H+ ⇌ ADP + dCDP  (cytosol)
   Genes: SFK54766.1

14. NADPH:oxidized-thioredoxin oxidoreductase (rxn05289_c0), EC 1.6.4.5, 1.8.1.9
   NADPH + H+ + trdox ⇌ NADP + trdrd  (cytosol)
   Genes: SFK54450.1 or SFK27048.1

15. 2'-Deoxyuridine 5'-diphosphate:oxidized-thioredoxin 2'-oxidoreductase (rxn06075_c0), EC 1.17.4.1
   UDP + trdrd → H2O + dUDP + trdox  (cytosol)
   Genes: SFK65644.1 or SFK65620.1

16. ATP:CDP phosphotransferase (rxn00409_c0), EC 2.7.4.6
   ATP + CDP ⇌ ADP + CTP  (cytosol)
   Genes: SFL06327.1

17. CTP aminohydrolase (rxn00407_c0), EC 3.5.4.13
   H2O + CTP + H+ → NH3 + UTP  (cytosol)
   Genes: SFK91062.1

18. Uridine triphosphate pyrophosphohydrolase (rxn00463_c0), EC 3.6.1.19, 3.6.1.8
   H2O + UTP → PPi + 2 H+ + UMP  (cytosol)
   Genes: SFK61884.1

19. Uridine 5'-monophosphate phosphohydrolase (rxn00708_c0), EC 3.1.3.5
   H2O + UMP → Uridine + Phosphate  (cytosol)
   Genes: SFK29073.1 or SFK65226.1

20. ATP:UMP phosphotransferase (rxn00119_c0), EC 2.7.4.14, 2.7.4.22, 2.7.4.4
   ATP + H+ + UMP ⇌ ADP + UDP  (cytosol)
   Genes: SFK68389.1

21. UTP:L-glutamine amido-ligase (ADP-forming) (rxn00412_c0), EC 6.3.4.2
   H2O + ATP + L-Glutamine + UTP → ADP + Phosphate + L-Glutamate + CTP + 2 H+  (cytosol)
   Genes: SFK87327.1

22. CTP diphosphohydrolase (diphosphate-forming) (rxn00367_c0), EC 3.6.1.-, 3.6.1.65, 3.6.1.8
   H2O + CTP → PPi + CMP + 2 H+  (cytosol)
   Genes: SFK61884.1

23. UTP:ammonia ligase(ADP-forming) (rxn00410_c0), EC 6.3.4.2
   ATP + NH3 + UTP → ADP + Phosphate + CTP + 2 H+  (cytosol)
   Genes: SFK87327.1

24. ATP:UDP phosphotransferase (rxn00117_c0), EC 2.7.4.6
   ATP + UDP ⇌ ADP + UTP  (cytosol)
   Genes: SFL06327.1

25. ATP:2'-deoxy-5-hydroxymethylcytidine-5'-diphosphate phosphotransferase (rxn00107_c0), EC 2.7.4.6
   2'-Deoxy-5-hydroxymethylcytidine-5'-diphosphate + ATP → 2'-Deoxy-5-hydroxymethylcytidine-5'-triphosphate + ADP  (cytosol)
   Genes: SFL06327.1

26. 2'-Deoxycytidine 5'-monophosphate phosphohydrolase (rxn01218_c0), EC 3.1.3.-, 3.1.3.5
   H2O + dCMP → Deoxycytidine + Phosphate  (cytosol)
   Genes: SFK29073.1 or SFK65226.1

27. Deoxycytidine aminohydrolase (rxn01800_c0), EC 3.5.4.14, 3.5.4.5
   H2O + H+ + Deoxycytidine → Deoxyuridine + NH3  (cytosol)
   Genes: SFK50089.1

28. Cytosine aminohydrolase (rxn00717_c0), EC 3.5.4.1
   Cytosine + H2O + H+ → Uracil + NH3  (cytosol)
   Genes: SFK21803.1 or SFK60284.1 or SFK77423.1 or SFK45903.1

29. UMP:diphosphate phospho-alpha-D-ribosyltransferase (rxn00711_c0), EC 2.4.2.9
   Uracil + PRPP → PPi + H+ + UMP  (cytosol)
   Genes: SFK39750.1

30. (S)-Dihydroorotate amidohydrolase (rxn01465_c0), EC 3.5.2.3
   H2O + S-Dihydroorotate ⇌ N-Carbamoyl-L-aspartate + H+  (cytosol)
   Genes: SFK38872.1 or SFL07002.1 or SFK66432.1

31. Cytidine-5'-monophosphate phosphohydrolase (rxn00363_c0), EC 3.1.3.5, 3.1.3.91
   H2O + CMP → Cytidine + Phosphate  (cytosol)
   Genes: SFK29073.1 or SFK65226.1

32. Cytidine aminohydrolase (rxn01368_c0), EC 3.5.4.5
   H2O + H+ + Cytidine → NH3 + Uridine  (cytosol)
   Genes: SFK50089.1

33. 5-Methylcytosine aminohydrolase (rxn01025_c0), EC 3.5.4.1
   5-Methylcytosine + H2O + H+ → Thymine + NH3  (cytosol)
   Genes: SFK21803.1 or SFK60284.1 or SFK77423.1 or SFK45903.1

34. P1,P4-bis(5'-uridyl)-tetraphosphate uridylohydrolase (rxn00714_c0), EC 3.6.1.17
   UppppU + H2O → UTP + H+ + UMP  (cytosol)
   Genes: SFK16811.1

35. hydrogen-carbonate:L-glutamine amido-ligase (ADP-forming, carbamate-phosphorylating) (rxn00414_c0), EC 6.3.5.5
   H2O + 2 ATP + L-Glutamine + H2CO3 → 2 ADP + Phosphate + L-Glutamate + 2 H+ + Carbamoylphosphate  (cytosol)
   Genes: SFK27131.1 and SFK27169.1

36. Carbamoyl-phosphate:L-aspartate carbamoyltransferase (rxn01018_c0), EC 2.1.3.2
   L-Aspartate + Carbamoylphosphate → Phosphate + H+ + N-Carbamoyl-L-aspartate  (cytosol)
   Genes: SFK38832.1

37. (S)-dihydroorotate:NAD+ oxidoreductase (rxn01361_c0), EC 1.3.1.14, 1.3.3.2
   NAD + S-Dihydroorotate ⇌ NADH + H+ + Orotate  (cytosol)
   Genes: SFK28151.1 or SFK28131.1

38. Orotidine-5'-phosphate:diphosphate phospho-alpha-D-ribosyl-transferase (rxn01362_c0), EC 2.4.2.10
   PRPP + Orotate → PPi + H+ + Orotidylic acid  (cytosol)
   Genes: SFK28097.1 or SFK41254.1

39. orotidine-5'-phosphate carboxy-lyase (UMP-forming) (rxn00710_c0), EC 4.1.1.23
   Orotidylic acid + H+ → UMP + CO2  (cytosol)
   Genes: SFK54390.1

40. 5,6-Dihydrouracil amidohydrolase (rxn01626_c0), EC 3.5.2.2
   Hydrouracil + H2O → H+ + 3-Ureidopropanoate  (cytosol)
   Genes: SFL15503.1 or SFK45785.1 or SFL10302.1 or SFL11430.1

41. N-Carbamoyl-beta-alanine amidohydrolase (rxn00654_c0), EC 3.5.1.6
   3-Ureidopropanoate + H2O + 2 H+ → NH3 + beta-Alanine + CO2  (cytosol)
   Genes: SFK39278.1 or SFK28104.1 or SFK57849.1 or SFL04849.1

42. 5,6-Dihydrothymine amidohydrolase (rxn02190_c0), EC 3.5.2.2
   Dihydrothymine + H2O → H+ + 3-Ureidoisobutyrate  (cytosol)
   Genes: SFL15503.1 or SFK45785.1 or SFL10302.1 or SFL11430.1

43. 3-Ureidoisobutyrate amidohydrolase (rxn03188_c0), EC 3.5.1.6
   3-Ureidoisobutyrate + H2O + 2 H+ → 3-Aminoisobutanoate + CO2 + NH3  (cytosol)
   Genes: SFK39278.1 or SFK28104.1 or SFK57849.1 or SFL04849.1

44. 3-hydroxypropionate:NADP+ oxidoreductase (rxn16149_c0), EC 1.1.1.-, 1.1.1.298
   Hydracrylic acid + NADP ⇌ NADPH + H+ + 3-Oxopropanoate  (cytosol)
   Genes: SFK29485.1